tarmodel (hongzhonglu/AlphaGEM): Transport [er, g]
Organism: an organism or community that the file does not name
41 reactions and 1 gene.

- ceramide-2' (C24) [er] <-> ceramide-2' (C24) [Golgi apparatus]. ceramide-2' (sphinganine:n-C24:0OH) transport, no gene assigned. PMID 12484746.
- ceramide-2' (C26) [er] <-> ceramide-2' (C26) [Golgi apparatus]. ceramide-2' (sphinganine:n-C26:0OH) transport, no gene assigned. PMID 12484746.
- ceramide-3 (C24) [er] <-> ceramide-3 (C24) [Golgi apparatus]. ceramide-3 (Phytosphingosine:n-C24:0OH) transport, no gene assigned. PMID 12484746.
- ceramide-3 (C26) [er] <-> ceramide-3 (C26) [Golgi apparatus]. ceramide-3 (Phytosphingosine:n-C26:0OH) transport, no gene assigned. PMID 12484746.
- ceramide-1 (C24) [Golgi apparatus] <-> ceramide-1 (C24) [er]. ceramide transport, no gene assigned.
- ceramide-2 (C24) [Golgi apparatus] <-> ceramide-2 (C24) [er]. ceramide transport, no gene assigned.
- ceramide-4 (C24) [Golgi apparatus] <-> ceramide-4 (C24) [er]. ceramide transport, no gene assigned.
- ceramide-1 (C26) [Golgi apparatus] <-> ceramide-1 (C26) [er]. ceramide transport, no gene assigned.
- ceramide-2 (C26) [Golgi apparatus] <-> ceramide-2 (C26) [er]. ceramide transport, no gene assigned.
- ceramide-4 (C26) [Golgi apparatus] <-> ceramide-4 (C26) [er]. ceramide transport, no gene assigned.
- inositol-P-ceramide A (C24) [Golgi apparatus] <-> inositol-P-ceramide A (C24) [er]. IPC transport, no gene assigned.
- inositol-P-ceramide B (C24) [Golgi apparatus] <-> inositol-P-ceramide B (C24) [er]. IPC transport, no gene assigned.
- inositol-P-ceramide B' (C24) [Golgi apparatus] <-> inositol-P-ceramide B' (C24) [er]. IPC transport, no gene assigned.
- inositol-P-ceramide C (C24) [Golgi apparatus] <-> inositol-P-ceramide C (C24) [er]. IPC transport, no gene assigned.
- inositol-P-ceramide D (C24) [Golgi apparatus] <-> inositol-P-ceramide D (C24) [er]. IPC transport, no gene assigned.
- inositol-P-ceramide A (C26) [Golgi apparatus] <-> inositol-P-ceramide A (C26) [er]. IPC transport, no gene assigned.
- inositol-P-ceramide B (C26) [Golgi apparatus] <-> inositol-P-ceramide B (C26) [er]. IPC transport, no gene assigned.
- inositol-P-ceramide B' (C26) [Golgi apparatus] <-> inositol-P-ceramide B' (C26) [er]. IPC transport, no gene assigned.
- inositol-P-ceramide C (C26) [Golgi apparatus] <-> inositol-P-ceramide C (C26) [er]. IPC transport, no gene assigned.
- inositol-P-ceramide D (C26) [Golgi apparatus] <-> inositol-P-ceramide D (C26) [er]. IPC transport, no gene assigned.
- inositol phosphomannosylinositol phosphoceramide A (C24) [Golgi apparatus] <-> inositol phosphomannosylinositol phosphoceramide A (C24) [er]. M(IP)2C transport, no gene assigned.
- inositol phosphomannosylinositol phosphoceramide B (C24) [Golgi apparatus] <-> inositol phosphomannosylinositol phosphoceramide B (C24) [er]. M(IP)2C transport, no gene assigned.
- inositol phosphomannosylinositol phosphoceramide B' (C24) [Golgi apparatus] <-> inositol phosphomannosylinositol phosphoceramide B' (C24) [er]. M(IP)2C transport, no gene assigned.
- inositol phosphomannosylinositol phosphoceramide C (C24) [Golgi apparatus] <-> inositol phosphomannosylinositol phosphoceramide C (C24) [er]. M(IP)2C transport, no gene assigned.
- inositol phosphomannosylinositol phosphoceramide D (C24) [Golgi apparatus] <-> inositol phosphomannosylinositol phosphoceramide D (C24) [er]. M(IP)2C transport, no gene assigned.
- inositol phosphomannosylinositol phosphoceramide A (C26) [Golgi apparatus] <-> inositol phosphomannosylinositol phosphoceramide A (C26) [er]. M(IP)2C transport, no gene assigned.
- inositol phosphomannosylinositol phosphoceramide B (C26) [Golgi apparatus] <-> inositol phosphomannosylinositol phosphoceramide B (C26) [er]. M(IP)2C transport, no gene assigned.
- inositol phosphomannosylinositol phosphoceramide B' (C26) [Golgi apparatus] <-> inositol phosphomannosylinositol phosphoceramide B' (C26) [er]. M(IP)2C transport, no gene assigned.
- inositol phosphomannosylinositol phosphoceramide C (C26) [Golgi apparatus] <-> inositol phosphomannosylinositol phosphoceramide C (C26) [er]. M(IP)2C transport, no gene assigned.
- inositol phosphomannosylinositol phosphoceramide D (C26) [Golgi apparatus] <-> inositol phosphomannosylinositol phosphoceramide D (C26) [er]. M(IP)2C transport, no gene assigned.
- mannosylinositol phosphorylceramide A (C24) [Golgi apparatus] <-> mannosylinositol phosphorylceramide A (C24) [er]. MIPC transport, no gene assigned.
- mannosylinositol phosphorylceramide B (C24) [Golgi apparatus] <-> mannosylinositol phosphorylceramide B (C24) [er]. MIPC transport, no gene assigned.
- mannosylinositol phosphorylceramide B' (C24) [Golgi apparatus] <-> mannosylinositol phosphorylceramide B' (C24) [er]. MIPC transport, no gene assigned.
- mannosylinositol phosphorylceramide C (C24) [Golgi apparatus] <-> mannosylinositol phosphorylceramide C (C24) [er]. MIPC transport, no gene assigned.
- mannosylinositol phosphorylceramide D (C24) [Golgi apparatus] <-> mannosylinositol phosphorylceramide D (C24) [er]. MIPC transport, no gene assigned.
- mannosylinositol phosphorylceramide A (C26) [Golgi apparatus] <-> mannosylinositol phosphorylceramide A (C26) [er]. MIPC transport, no gene assigned.
- mannosylinositol phosphorylceramide B (C26) [Golgi apparatus] <-> mannosylinositol phosphorylceramide B (C26) [er]. MIPC transport, no gene assigned.
- mannosylinositol phosphorylceramide B' (C26) [Golgi apparatus] <-> mannosylinositol phosphorylceramide B' (C26) [er]. MIPC transport, no gene assigned.
- mannosylinositol phosphorylceramide C (C26) [Golgi apparatus] <-> mannosylinositol phosphorylceramide C (C26) [er]. MIPC transport, no gene assigned.
- mannosylinositol phosphorylceramide D (C26) [Golgi apparatus] <-> mannosylinositol phosphorylceramide D (C26) [er]. MIPC transport, no gene assigned.
- UDP-N-acetyl-alpha-D-glucosamine [er] <-> UDP-N-acetyl-alpha-D-glucosamine [Golgi apparatus]. UDP-N-acetylglucosamine transporter YEA4, encoded by A0A1D8PIJ0. added after new annotation (PR #142)